Nostoc-punctiforme (paromita98/RECONSTRUCTION-OF-GENOME-SCALE-METABOLIC-MODEL): 2-carboxy-1,4-naphthoquinol biosynthesis
Organism: Nostoc punctiforme
8 reactions and 4 genes.

1. Chorismate hydroxymutase (rxn01258_c0), EC 5.4.4.2
   Chorismate <-> Isochorismate  (cytosol)

2. 2-succinyl-5-enolpyruvyl-6-hydroxy-3-cyclohexene-1-carboxylate synthase (rxn11702_c0), EC 2.2.1.9
   H+ + 2-Oxoglutarate + Isochorismate -> CO2 + 2-Succinyl-5-enolpyruvyl-6-hydroxy-3-cyclohexene-1-carboxylate  (cytosol)
   Genes: NC_010628_1_4988207_4986372

3. 2-succinyl-6-hydroxy-2,4-cyclohexadiene-1-carboxylate synthase (rxn11703_c0), EC 4.2.99.20
   2-Succinyl-5-enolpyruvyl-6-hydroxy-3-cyclohexene-1-carboxylate -> Pyruvate + SHCHC  (cytosol)

4. (1R,6R)-6-hydroxy-2-succinylcyclohexa-2,4-diene-1-carboxylate hydrolyase (2-succinylbenzoate-forming) (rxn02832_c0), EC 4.2.1.113
   SHCHC -> H2O + Succinylbenzoate  (cytosol)
   Genes: NC_010628_1_7982428_7981481

5. O-Succinylbenzoate:CoA ligase (AMP-forming) (rxn02831_c0), EC 6.2.1.26
   ATP + CoA + Succinylbenzoate -> PPi + H+ + AMP + Succinylbenzoyl-CoA  (cytosol)
   Genes: NC_010628_1_2510870_2509419

6. O-Succinylbenzoyl-CoA 1,4-dihydroxy-2-naphthoate-lyase (rxn02898_c0), EC 4.1.3.36
   Succinylbenzoyl-CoA -> CoA + 1-4-Dihydroxy-2-naphthoate  (cytosol)
   Genes: NC_010628_1_4984912_4984094

7. 4-(2-carboxyphenyl)-4-oxobutanoyl-CoA dehydratase (cyclizing) (rxn05024_c0), EC 4.1.3.36
   H+ + Succinylbenzoyl-CoA -> H2O + 1,4-Dihydroxy-2-naphthoyl-CoA  (cytosol)
   Genes: NC_010628_1_4984912_4984094

8. 1,4-dihydroxy-2-naphthoyl-CoA hydrolase (rxn05023_c0), EC 3.1.2.28
   H2O + 1,4-Dihydroxy-2-naphthoyl-CoA -> H+ + CoA + 1-4-Dihydroxy-2-naphthoate  (cytosol)

Genes: NC_010628_1_2510870_2509419, NC_010628_1_7982428_7981481, NC_010628_1_4984912_4984094, NC_010628_1_4988207_4986372